Unassigned in Bifidobacterium bifidum S17
Subsystem of AGORA 1.03 Bifidobacterium bifidum S17, a genome-scale metabolic model of Bifidobacterium bifidum S17. It holds 3 reactions and 2 genes.

1. ATP:(R)-Glycerate 3-Phosphotransferase Ec:2.7.1.31
   ATP + D-glycerate -> 3-Phospho-D-glycerate + ADP + H+  (cytosol)
   Genes: 883062.8.peg.1394

2. Isocitrate:NADP+ Oxidoreductase (Decarboxylating) Ec:1.1.1.42
   Isocitrate + NADP+ <-> oxalatosuccinate(3-) + H+ + NADPH  (cytosol)
   Genes: 883062.8.peg.1065

3. Oxalosuccinate:NADP+ Oxidoreductase (Decarboxylating) Ec:1.1.1.42
   oxalatosuccinate(3-) + H+ -> 2-Oxoglutarate + CO2  (cytosol)
   Genes: 883062.8.peg.1065

Genes: 883062.8.peg.1065, 883062.8.peg.1394